Erysipelothrix_0 (cgj-tang/MAMBO_MCMC_run): Amino sugar and nucleotide sugar metabolism
Organism: Erysipelothrix rhusiopathiae ATCC 19414
14 reactions and 16 genes.
The model file names no subsystems; reactions are grouped by the subsystem or pathway that their identifiers have in BiGG, VMH, KEGG or MetaCyc, so a group may be only a fragment of its pathway.

1. N Acetylneuraminate pyruvate lyase N acetyl D mannosamine forming (rxn01322_c0), EC 2.7.1.59, 4.1.3.3, 4.2.1.66
   Neu5Ac <=> Pyruvate + N-Acetyl-D-mannosamine  (cytosol_0)
   Genes: (fig|525280.3.peg.509) or (fig|525280.3.peg.509)

2. ATP:N-acyl-D-mannosamine 6-phosphotransferase (rxn01951_c0), EC 2.7.1.60
   ATP + N-Acetyl-D-mannosamine <=> ADP + H+ + N-Acetylmannosamine 6-phosphate  (cytosol_0)
   Genes: (fig|525280.3.peg.510) or (fig|525280.3.peg.1435)

3. N-Acetyl-D-glucosamine 6-phosphate 2-epimerase (rxn01506_c0), EC 5.1.3.9
   N-Acetyl-D-glucosamine 6-phosphate <=> N-Acetylmannosamine 6-phosphate  (cytosol_0)
   Genes: (fig|525280.3.peg.516) or (fig|525280.3.peg.1423)

4. N-Acetyl-D-glucosamine 1-phosphate 1,6-phosphomutase (rxn01505_c0), EC 5.4.2.3
   N-Acetyl-D-glucosamine 6-phosphate <=> N-Acetyl-D-glucosamine1-phosphate  (cytosol_0)
   Genes: fig|525280.3.peg.866

5. UTP:N-acetyl-alpha-D-glucosamine-1-phosphate uridylyltransferase (rxn00293_c0), EC 2.7.7.23
   UTP + N-Acetyl-D-glucosamine1-phosphate <=> PPi + UDP-N-acetylglucosamine  (cytosol_0)
   Genes: (fig|525280.3.peg.120) and (fig|525280.3.peg.120)

6. UDP-N-acetyl-D-glucosamine 4-epimerase (rxn00295_c0), EC 5.1.3.2, 5.1.3.7
   UDP-N-acetylglucosamine <=> UDP-N-acetyl-D-galactosamine  (cytosol_0)
   Genes: (fig|525280.3.peg.326) or (fig|525280.3.peg.416)

7. Phosphoenolpyruvate UDP N acetyl D glucosamine 1 carboxyvinyl transferase (rxn00461_c0), EC 2.5.1.7
   UDP-N-acetylglucosamine + Phosphoenolpyruvate <=> Phosphate + UDP-N-acetylglucosamine enolpyruvate  (cytosol_0)
   Genes: fig|525280.3.peg.151

8. UDP-N-acetylmuramate:NADP+ oxidoreductase (rxn02285_c0), EC 1.1.1.158, 1.3.1.98
   NADP + UDP-MurNAc <=> NADPH + H+ + UDP-N-acetylglucosamine enolpyruvate  (cytosol_0)
   Genes: fig|525280.3.peg.1167

9. UDP-N-acetyl-D-glucosamine 2-epimerase (rxn00297_c0), EC 5.1.3.14
   UDP-N-acetylglucosamine => UDP-N-acetyl-D-mannosamine  (cytosol_0)
   Genes: unknown gene

10. N-Acetyl-D-glucosamine-6-phosphate amidohydrolase (rxn01484_c0), EC 3.5.1.25
   H2O + N-Acetyl-D-glucosamine 6-phosphate <=> Acetate + D-Glucosamine phosphate  (cytosol_0)
   Genes: fig|525280.3.peg.553

11. D glucosamine 6 phosphate aminohydrolase ketol isomerizing (rxn00552_c0), EC 3.5.99.6
   H2O + D-Glucosamine phosphate => NH3 + D-fructose-6-phosphate  (cytosol_0)
   Genes: fig|525280.3.peg.552

12. D-Glucosamine 1-phosphate 1,6-phosphomutase (rxn01485_c0), EC 5.4.2.10
   D-Glucosamine1-phosphate <=> D-Glucosamine phosphate  (cytosol_0)
   Genes: fig|525280.3.peg.1556

13. chitobiose N acetylglucosaminohydrolase (rxn00016_c0), EC 3.2.1.52
   H2O + Chitobiose => 2 N-Acetyl-D-glucosamine  (cytosol_0)
   Genes: (fig|525280.3.peg.1010) or (fig|525280.3.peg.1450)

14. Acetyl-CoA:D-glucosamine-1-phosphate N-acetyltransferase (rxn03638_c0), EC 2.3.1.157
   Acetyl-CoA + D-Glucosamine1-phosphate => CoA + H+ + N-Acetyl-D-glucosamine1-phosphate  (cytosol_0)
   Genes: (fig|525280.3.peg.120) and (fig|525280.3.peg.120)